EMBL GEMs Campylobacter concisus ATCC 33237: Cell Envelope Biosynthesis
Organism: Campylobacter concisus ATCC 33237
97 reactions and 28 genes.
The model file names no subsystems; reactions are grouped by the subsystem or pathway that their identifiers have in BiGG, VMH, KEGG or MetaCyc, so a group may be only a fragment of its pathway.

1. 3-oxoacyl-[acyl-carrier-protein] reductase (n-C4:0), EC 1.1.1.100
   Acetoacetyl-ACP + H+ + NADPH ⇌ (3R)-3-Hydroxyacyl-[acyl-carrier protein] + NADP+  (cytosol)

2. 3-hydroxyacyl-[acyl-carrier-protein] dehydratase (n-C4:0), EC 4.2.1.58
   (3R)-3-Hydroxyacyl-[acyl-carrier protein] → But-2-enoyl-[acyl-carrier protein] + H2O  (cytosol)
   Genes: fabZ

3. Enoyl-[acyl-carrier-protein] reductase (NADPH) (n-C4:0), EC 2.3.1.86
   But-2-enoyl-[acyl-carrier protein] + H+ + NADPH → Butyryl-ACP (n-C4:0ACP) + NADP+  (cytosol)

4. 3-oxoacyl-[acyl-carrier-protein] synthase (n-C6:0), EC 2.3.1.86
   Butyryl-ACP (n-C4:0ACP) + H+ + Malonyl-[acyl-carrier protein] → 3-Oxohexanoyl-[acyl-carrier protein] + Acyl carrier protein + CO2  (cytosol)
   Genes: WP_054196178.1 or CCON33237_RS07695 or CCON33237_RS02050

5. 3-oxoacyl-[acyl-carrier-protein] reductase (n-C6:0), EC 2.3.1.86
   3-Oxohexanoyl-[acyl-carrier protein] + H+ + NADPH ⇌ (R)-3-Hydroxyhexanoyl-[acyl-carrier protein] + NADP+  (cytosol)

6. 3-hydroxyacyl-[acyl-carrier-protein] dehydratase (n-C6:0), EC 4.2.1.59
   (R)-3-Hydroxyhexanoyl-[acyl-carrier protein] → H2O + Trans-Hex-2-enoyl-[acyl-carrier protein]  (cytosol)
   Genes: fabZ

7. Enoyl-[acyl-carrier-protein] reductase (NADPH) (n-C6:0), EC 2.3.1.86
   H+ + NADPH + Trans-Hex-2-enoyl-[acyl-carrier protein] → Hexanoyl-ACP (n-C6:0ACP) + NADP+  (cytosol)

8. 3-oxoacyl-[acyl-carrier-protein] synthase (n-C8:0), EC 2.3.1.86
   H+ + Hexanoyl-ACP (n-C6:0ACP) + Malonyl-[acyl-carrier protein] → 3-Oxooctanoyl-[acyl-carrier protein] + Acyl carrier protein + CO2  (cytosol)
   Genes: WP_054196178.1 or CCON33237_RS07695 or CCON33237_RS02050

9. 3-oxoacyl-[acyl-carrier-protein] reductase (n-C8:0), EC 2.3.1.86
   3-Oxooctanoyl-[acyl-carrier protein] + H+ + NADPH ⇌ (R)-3-Hydroxyoctanoyl-[acyl-carrier protein] + NADP+  (cytosol)

10. 3-hydroxyacyl-[acyl-carrier-protein] dehydratase (n-C8:0), EC 4.2.1.59
   (R)-3-Hydroxyoctanoyl-[acyl-carrier protein] → H2O + Trans-Oct-2-enoyl-[acyl-carrier protein]  (cytosol)
   Genes: fabZ

11. Enoyl-[acyl-carrier-protein] reductase (NADPH) (n-C8:0), EC 2.3.1.86
   H+ + NADPH + Trans-Oct-2-enoyl-[acyl-carrier protein] → NADP+ + Octanoyl-ACP (n-C8:0ACP)  (cytosol)

12. 3-oxoacyl-[acyl-carrier-protein] synthase (n-C10:0), EC 2.3.1.86
   H+ + Malonyl-[acyl-carrier protein] + Octanoyl-ACP (n-C8:0ACP) → 3-Oxodecanoyl-[acyl-carrier protein] + Acyl carrier protein + CO2  (cytosol)
   Genes: WP_054196178.1 or CCON33237_RS07695 or CCON33237_RS02050

13. 3-oxoacyl-[acyl-carrier-protein] reductase (n-C10:0), EC 2.3.1.86
   3-Oxodecanoyl-[acyl-carrier protein] + H+ + NADPH ⇌ (R)-3-Hydroxydecanoyl-[acyl-carrier protein] + NADP+  (cytosol)

14. 3-hydroxyacyl-[acyl-carrier-protein] dehydratase (n-C10:0), EC 4.2.1.59
   (R)-3-Hydroxydecanoyl-[acyl-carrier protein] → H2O + Trans-Dec-2-enoyl-[acyl-carrier protein]  (cytosol)
   Genes: fabZ

15. Trans-2-decenoyl-ACP isomerase
   Trans-Dec-2-enoyl-[acyl-carrier protein] ⇌ Cis-dec-3-enoyl-[acyl-carrier protein] (n-C10:1)  (cytosol)
   Genes: fabZ

16. 3-oxoacyl-[acyl-carrier-protein] synthase (n-C12:1), EC 2.3.1.41
   Cis-dec-3-enoyl-[acyl-carrier protein] (n-C10:1) + H+ + Malonyl-[acyl-carrier protein] → 3-oxo-cis-dodec-5-enoyl-[acyl-carrier protein] + Acyl carrier protein + CO2  (cytosol)
   Genes: WP_054196178.1 or CCON33237_RS07695 or CCON33237_RS02050

17. 3-oxoacyl-[acyl-carrier-protein] reductase (n-C12:1), EC 1.1.1.100
   3-oxo-cis-dodec-5-enoyl-[acyl-carrier protein] + H+ + NADPH → (R)-3-hydroxy-cis-dodec-5-enoyl-[acyl-carrier protein] + NADP+  (cytosol)

18. 3-hydroxyacyl-[acyl-carrier-protein] dehydratase (n-C12:1), EC 4.2.1.61
   (R)-3-hydroxy-cis-dodec-5-enoyl-[acyl-carrier protein] → H2O + Trans-3-cis-5-dodecenoyl-[acyl-carrier protein]  (cytosol)
   Genes: fabZ

19. Enoyl-[acyl-carrier-protein] reductase (NADPH) (n-C12:1), EC 1.3.1.10
   H+ + NADPH + Trans-3-cis-5-dodecenoyl-[acyl-carrier protein] → Cis-dodec-5-enoyl-[acyl-carrier protein] (n-C12:1) + NADP+  (cytosol)

20. 3-oxoacyl-[acyl-carrier-protein] synthase (n-C14:1), EC 2.3.1.41
   Cis-dodec-5-enoyl-[acyl-carrier protein] (n-C12:1) + H+ + Malonyl-[acyl-carrier protein] → 3-oxo-cis-myristol-7-eoyl-[acyl-carrier protein] + Acyl carrier protein + CO2  (cytosol)
   Genes: WP_054196178.1 or CCON33237_RS07695 or CCON33237_RS02050

21. 3-oxoacyl-[acyl-carrier-protein] reductase (n-C14:1), EC 1.1.1.100
   3-oxo-cis-myristol-7-eoyl-[acyl-carrier protein] + H+ + NADPH → (R)-3-hydroxy-cis-myristol-7-eoyl-[acyl-carrier protein] + NADP+  (cytosol)

22. 3-hydroxyacyl-[acyl-carrier-protein] dehydratase (n-C14:1), EC 4.2.1.61
   (R)-3-hydroxy-cis-myristol-7-eoyl-[acyl-carrier protein] → H2O + Trans-3-cis-7-myristoleoyl-[acyl-carrier protein]  (cytosol)
   Genes: fabZ

23. Enoyl-[acyl-carrier-protein] reductase (NADH) (n-C14:1), EC 1.3.1.9
   H+ + NADH + Trans-3-cis-7-myristoleoyl-[acyl-carrier protein] → NAD+ + Cis-tetradec-7-enoyl-[acyl-carrier protein] (n-C14:1)  (cytosol)

24. 3-oxoacyl-[acyl-carrier-protein] synthase (n-C16:1), EC 2.3.1.41
   H+ + Malonyl-[acyl-carrier protein] + Cis-tetradec-7-enoyl-[acyl-carrier protein] (n-C14:1) → 3-oxo-cis-palm-9-eoyl-[acyl-carrier protein] + Acyl carrier protein + CO2  (cytosol)
   Genes: WP_054196178.1 or CCON33237_RS07695 or CCON33237_RS02050

25. 3-oxoacyl-[acyl-carrier-protein] reductase (n-C16:1), EC 1.1.1.100
   3-oxo-cis-palm-9-eoyl-[acyl-carrier protein] + H+ + NADPH → (R)-3-hydroxy-cis-palm-9-eoyl-[acyl-carrier protein] + NADP+  (cytosol)

26. 3-hydroxyacyl-[acyl-carrier-protein] dehydratase (n-C16:1), EC 4.2.1.61
   (R)-3-hydroxy-cis-palm-9-eoyl-[acyl-carrier protein] → H2O + Trans-3-cis-9-palmitoleoyl-[acyl-carrier protein]  (cytosol)
   Genes: fabZ

27. Enoyl-[acyl-carrier-protein] reductase (NADPH) (n-C16:1), EC 1.3.1.10
   H+ + NADPH + Trans-3-cis-9-palmitoleoyl-[acyl-carrier protein] → Cis-hexadec-9-enoyl-[acyl-carrier protein] (n-C16:1) + NADP+  (cytosol)

28. 3-oxoacyl-[acyl-carrier-protein] synthase (n-C18:1), EC 2.3.1.179
   H+ + Cis-hexadec-9-enoyl-[acyl-carrier protein] (n-C16:1) + Malonyl-[acyl-carrier protein] → 3-oxo-cis-vacc-11-enoyl-[acyl-carrier protein] + Acyl carrier protein + CO2  (cytosol)
   Genes: WP_054196178.1 or CCON33237_RS07695 or CCON33237_RS02050

29. 3-oxoacyl-[acyl-carrier-protein] reductase (n-C18:1), EC 1.1.1.100
   3-oxo-cis-vacc-11-enoyl-[acyl-carrier protein] + H+ + NADPH → (R)-3-hydroxy-cis-vacc-11-enoyl-[acyl-carrier protein] + NADP+  (cytosol)

30. 3-hydroxyacyl-[acyl-carrier-protein] dehydratase (n-C18:1), EC 4.2.1.61
   (R)-3-hydroxy-cis-vacc-11-enoyl-[acyl-carrier protein] → H2O + Trans-3-cis-11-vacceoyl-[acyl-carrier protein]  (cytosol)
   Genes: fabZ

31. Enoyl-[acyl-carrier-protein] reductase (NADH) (n-C18:1), EC 1.3.1.9
   H+ + NADH + Trans-3-cis-11-vacceoyl-[acyl-carrier protein] → NAD+ + Cis-octadec-11-enoyl-[acyl-carrier protein] (n-C18:1)  (cytosol)

32. Acyl-[acyl-carrier-protein] synthetase (n-C14:0), EC 6.2.1.20
   Acyl carrier protein + ATP + Tetradecanoate (n-C14:0) → AMP + Myristoyl-ACP (n-C14:0ACP) + Diphosphate  (cytosol)
   Genes: CCON33237_RS08090 or (CCON33237_RS02085 and acpP)

33. 3-oxoacyl-[acyl-carrier-protein] synthase (n-C16:0), EC 2.3.1.86
   H+ + Malonyl-[acyl-carrier protein] + Myristoyl-ACP (n-C14:0ACP) → 3-Oxohexadecanoyl-[acyl-carrier protein] + Acyl carrier protein + CO2  (cytosol)
   Genes: WP_054196178.1 or CCON33237_RS07695 or CCON33237_RS02050

34. 3-oxoacyl-[acyl-carrier-protein] reductase (n-C16:0), EC 2.3.1.86
   3-Oxohexadecanoyl-[acyl-carrier protein] + H+ + NADPH ⇌ R-3-hydroxypalmitoyl-[acyl-carrier protein] + NADP+  (cytosol)

35. 3-hydroxyacyl-[acyl-carrier-protein] dehydratase (n-C16:0), EC 4.2.1.59
   R-3-hydroxypalmitoyl-[acyl-carrier protein] → H2O + Trans-Hexadec-2-enoyl-[acyl-carrier protein]  (cytosol)
   Genes: fabZ

36. Enoyl-[acyl-carrier-protein] reductase (NADPH) (n-C16:0), EC 1.3.1.10
   H+ + NADPH + Trans-Hexadec-2-enoyl-[acyl-carrier protein] → NADP+ + Palmitoyl-ACP (n-C16:0ACP)  (cytosol)

37. 3-oxoacyl-[acyl-carrier-protein] synthase (n-C18:0), EC 2.3.1.41
   H+ + Malonyl-[acyl-carrier protein] + Palmitoyl-ACP (n-C16:0ACP) → 3-Oxooctadecanoyl-[acyl-carrier protein] + Acyl carrier protein + CO2  (cytosol)
   Genes: WP_054196178.1 or CCON33237_RS07695 or CCON33237_RS02050

38. 3-oxoacyl-[acyl-carrier-protein] reductase (n-C18:0), EC 1.1.1.100
   3-Oxooctadecanoyl-[acyl-carrier protein] + H+ + NADPH ⇌ (R)-3-Hydroxyoctadecanoyl-[acyl-carrier protein] + NADP+  (cytosol)

39. 3-hydroxyacyl-[acyl-carrier-protein] dehydratase (n-C18:0), EC 4.2.1.61
   (R)-3-Hydroxyoctadecanoyl-[acyl-carrier protein] → H2O + Trans-octadec-2-enoyl-[acyl-carrier protein]  (cytosol)
   Genes: fabZ

40. Enoyl-[acyl-carrier-protein] reductase (NADH) (n-C18:0), EC 1.3.1.9
   H+ + NADH + Trans-octadec-2-enoyl-[acyl-carrier protein] → NAD+ + Octadecanoyl-ACP (n-C18:0ACP)  (cytosol)

41. Acyl-[acyl-carrier-protein] synthetase  (n-C14:1), EC 6.2.1.20
   Acyl carrier protein + ATP + Tetradecenoate (n-C14:1) → AMP + Diphosphate + Cis-tetradec-7-enoyl-[acyl-carrier protein] (n-C14:1)  (cytosol)
   Genes: CCON33237_RS08090 or (CCON33237_RS02085 and acpP)

42. Acyl-[acyl-carrier-protein] synthetase  (n-C16:0), EC 6.2.1.20
   Acyl carrier protein + ATP + Hexadecanoate (n-C16:0) → AMP + Palmitoyl-ACP (n-C16:0ACP) + Diphosphate  (cytosol)
   Genes: CCON33237_RS08090 or (CCON33237_RS02085 and acpP)

43. Acyl-[acyl-carrier-protein] synthetase  (n-C16:1)
   Acyl carrier protein + ATP + Hexadecenoate (n-C16:1) → AMP + Cis-hexadec-9-enoyl-[acyl-carrier protein] (n-C16:1) + Diphosphate  (cytosol)
   Genes: CCON33237_RS08090 or (CCON33237_RS02085 and acpP)

44. Acyl-[acyl-carrier-protein] synthetase  (n-C18:1)
   Acyl carrier protein + ATP + Octadecenoate (n-C18:1) → AMP + Cis-octadec-11-enoyl-[acyl-carrier protein] (n-C18:1) + Diphosphate  (cytosol)
   Genes: CCON33237_RS08090 or (CCON33237_RS02085 and acpP)

45. Acyl-[acyl-carrier-protein] synthetase  (n-C18:0), EC 6.2.1.20
   Acyl carrier protein + ATP + Octadecanoate (n-C18:0) → AMP + Octadecanoyl-ACP (n-C18:0ACP) + Diphosphate  (cytosol)
   Genes: CCON33237_RS08090 or (CCON33237_RS02085 and acpP)

46. Acyl-[acyl-carrier-protein] synthetase  (n-C12:0), EC 6.2.1.
   Acyl carrier protein + ATP + Dodecanoate (n-C12:0) → AMP + Dodecanoyl-ACP (n-C12:0ACP) + Diphosphate  (cytosol)
   Genes: CCON33237_RS08090 or (CCON33237_RS02085 and acpP)

47. 3-oxoacyl-[acyl-carrier-protein] synthase (n-C14:0), EC 2.3.1.86
   Dodecanoyl-ACP (n-C12:0ACP) + H+ + Malonyl-[acyl-carrier protein] → 3-Oxotetradecanoyl-[acyl-carrier protein] + Acyl carrier protein + CO2  (cytosol)
   Genes: WP_054196178.1 or CCON33237_RS07695 or CCON33237_RS02050

48. 3-oxoacyl-[acyl-carrier-protein] reductase (n-C14:0), EC 2.3.1.86
   3-Oxotetradecanoyl-[acyl-carrier protein] + H+ + NADPH ⇌ (R)-3-Hydroxytetradecanoyl-[acyl-carrier protein] + NADP+  (cytosol)

49. 3-hydroxyacyl-[acyl-carrier-protein] dehydratase (n-C14:0), EC 4.2.1.59
   (R)-3-Hydroxytetradecanoyl-[acyl-carrier protein] → H2O + Trans-Tetradec-2-enoyl-[acyl-carrier protein]  (cytosol)
   Genes: fabZ

50. Enoyl-[acyl-carrier-protein] reductase (NADPH) (n-C14:0), EC 2.3.1.86
   H+ + NADPH + Trans-Tetradec-2-enoyl-[acyl-carrier protein] → Myristoyl-ACP (n-C14:0ACP) + NADP+  (cytosol)

51. Acyl-[acyl-carrier-protein] synthetase  (n-C10:0), EC 6.2.1.20
   Acyl carrier protein + ATP + Decanoate (n-C10:0) → AMP + Decanoyl-ACP (n-C10:0ACP) + Diphosphate  (cytosol)
   Genes: CCON33237_RS08090 or (CCON33237_RS02085 and acpP)

52. 3-oxoacyl-[acyl-carrier-protein] synthase (n-C12:0), EC 2.3.1.86
   Decanoyl-ACP (n-C10:0ACP) + H+ + Malonyl-[acyl-carrier protein] → 3-Oxododecanoyl-[acyl-carrier protein] + Acyl carrier protein + CO2  (cytosol)
   Genes: WP_054196178.1 or CCON33237_RS07695 or CCON33237_RS02050

53. 3-oxoacyl-[acyl-carrier-protein] reductase (n-C12:0), EC 2.3.1.86
   3-Oxododecanoyl-[acyl-carrier protein] + H+ + NADPH ⇌ (R)-3-Hydroxydodecanoyl-[acyl-carrier protein] + NADP+  (cytosol)

54. 3-hydroxyacyl-[acyl-carrier-protein] dehydratase (n-C12:0), EC 4.2.1.59
   (R)-3-Hydroxydodecanoyl-[acyl-carrier protein] → H2O + Trans-Dodec-2-enoyl-[acyl-carrier protein]  (cytosol)
   Genes: fabZ

55. Enoyl-[acyl-carrier-protein] reductase (NADPH) (n-C12:0), EC 2.3.1.86
   H+ + NADPH + Trans-Dodec-2-enoyl-[acyl-carrier protein] → Dodecanoyl-ACP (n-C12:0ACP) + NADP+  (cytosol)

56. Acyl-[acyl-carrier-protein] synthetase  (n-C8:0), EC 6.2.1.
   Acyl carrier protein + ATP + Octanoate (n-C8:0) → AMP + Octanoyl-ACP (n-C8:0ACP) + Diphosphate  (cytosol)
   Genes: CCON33237_RS08090 or (CCON33237_RS02085 and acpP)

57. Fatty-acyl-ACP hydrolase, EC 3.1.2.21
   H2O + Octanoyl-ACP (n-C8:0ACP) → Acyl carrier protein + H+ + Octanoate (n-C8:0)  (cytosol)

58. D-alanine-D-alanine ligase (reversible), EC 6.3.2.4
   2 D-Alanine + ATP ⇌ ADP + D-Alanyl-D-alanine + H+ + Phosphate  (cytosol)
   Genes: CCON33237_RS05370

59. UDP-N-acetylmuramoyl-L-alanyl-D-glutamyl-meso-2,6-diaminopimeloyl-D-alanyl-D-alanine synthetase, EC 6.3.2.10
   D-Alanyl-D-alanine + ATP + UDP-N-acetylmuramoyl-L-alanyl-D-gamma-glutamyl-meso-2,6-diaminopimelate → ADP + H+ + Phosphate + UDP-N-acetylmuramoyl-L-alanyl-D-glutamyl-meso-2,6-diaminopimeloyl-D-alanyl-D-alanine  (cytosol)
   Genes: CCON33237_RS05355

60. Phospho-N-acetylmuramoyl-pentapeptide-transferase (meso-2,6-diaminopimelate), EC 2.7.8.13
   Undecaprenyl phosphate + UDP-N-acetylmuramoyl-L-alanyl-D-glutamyl-meso-2,6-diaminopimeloyl-D-alanyl-D-alanine → Undecaprenyl-diphospho-N-acetylmuramoyl-L-alanyl-D-glutamyl-meso-2,6-diaminopimeloyl-D-alanyl-D-alanine + UMP  (cytosol)
   Genes: mraY

61. UDP-N-acetylglucosamine-N-acetylmuramyl-(pentapeptide)pyrophosphoryl-undecaprenol N-acetylglucosamine transferase, EC 2.4.1.227
   UDP-N-acetyl-D-glucosamine + Undecaprenyl-diphospho-N-acetylmuramoyl-L-alanyl-D-glutamyl-meso-2,6-diaminopimeloyl-D-alanyl-D-alanine → H+ + Undecaprenyl-diphospho-N-acetylmuramoyl-(N-acetylglucosamine)-L-ala-D-glu-meso-2,6-diaminopimeloyl-D-ala-D-ala + UDP  (cytosol)
   Genes: murG

62. Fatty-acid-CoA thioesterase (tetradecanoate), EC 3.1.2.2
   H2O + Tetradecanoyl-CoA (n-C14:0CoA) → CoA + H+ + Tetradecanoate (n-C14:0)  (cytosol)
   Genes: CCON33237_RS07995

63. Fatty-acid-CoA ligase (decanoate transport via vectoral Co-A coupling)
   ATP [cytosol] + CoA [cytosol] + Decanoate (n-C10:0) [periplasm] + H+ [periplasm] → AMP [cytosol] + Decanoyl-CoA (n-C10:0CoA) [cytosol] + H+ [cytosol] + Diphosphate [cytosol]

64. Fatty-acid-CoA thioesterase (decanoate), EC 3.1.2.2
   Decanoyl-CoA (n-C10:0CoA) + H2O → CoA + Decanoate (n-C10:0) + H+  (cytosol)

65. Fatty-acid-CoA ligase (tetradecenoate transport via vectoral Co-A coupling)
   ATP [cytosol] + CoA [cytosol] + H+ [periplasm] + Tetradecenoate (n-C14:1) [periplasm] → AMP [cytosol] + H+ [cytosol] + Diphosphate [cytosol] + Tetradecenoyl-CoA (n-C14:1CoA) [cytosol]

66. Fatty-acid-CoA thioesterase (tetradecenoate)
   H2O + Tetradecenoyl-CoA (n-C14:1CoA) → CoA + H+ + Tetradecenoate (n-C14:1)  (cytosol)

67. Fatty-acid-CoA ligase (hexadecanoate transport via vectoral Co-A coupling)
   ATP [cytosol] + CoA [cytosol] + H+ [periplasm] + Hexadecanoate (n-C16:0) [periplasm] → AMP [cytosol] + H+ [cytosol] + Palmitoyl-CoA (n-C16:0CoA) [cytosol] + Diphosphate [cytosol]

68. Fatty-acid-CoA thioesterase (hexadecanoate), EC 3.1.2.22
   H2O + Palmitoyl-CoA (n-C16:0CoA) → CoA + H+ + Hexadecanoate (n-C16:0)  (cytosol)
   Genes: CCON33237_RS07995

69. Fatty-acid-CoA ligase (hexadecenoate transport via vectoral Co-A coupling)
   ATP [cytosol] + CoA [cytosol] + H+ [periplasm] + Hexadecenoate (n-C16:1) [periplasm] → AMP [cytosol] + H+ [cytosol] + Hexadecenoyl-CoA (n-C16:1CoA) [cytosol] + Diphosphate [cytosol]

70. Fatty-acid-CoA thioesterase (hexadecenoate)
   H2O + Hexadecenoyl-CoA (n-C16:1CoA) → CoA + H+ + Hexadecenoate (n-C16:1)  (cytosol)
   Genes: CCON33237_RS07995

71. Fatty-acid-CoA ligase (octadecanoate transport via vectoral Co-A coupling)
   ATP [cytosol] + CoA [cytosol] + H+ [periplasm] + Octadecanoate (n-C18:0) [periplasm] → AMP [cytosol] + H+ [cytosol] + Diphosphate [cytosol] + Stearoyl-CoA (n-C18:0CoA) [cytosol]

72. Glucosamine-1-phosphate N-acetyltransferase, EC 2.3.1.157
   Acetyl-CoA + D-Glucosamine 1-phosphate → N-Acetyl-D-glucosamine 1-phosphate + CoA + H+  (cytosol)
   Genes: glmU

73. UDP-N-acetylglucosamine diphosphorylase, EC 2.7.7.23
   N-Acetyl-D-glucosamine 1-phosphate + H+ + UTP → Diphosphate + UDP-N-acetyl-D-glucosamine  (cytosol)
   Genes: glmU

74. UDP-N-acetylglucosamine 1-carboxyvinyltransferase, EC 2.5.1.7
   Phosphoenolpyruvate + UDP-N-acetyl-D-glucosamine → Phosphate + UDP-N-acetyl-3-O-(1-carboxyvinyl)-D-glucosamine  (cytosol)
   Genes: murA

75. UDP-N-acetylenolpyruvoylglucosamine reductase, EC 1.3.1.98
   H+ + NADPH + UDP-N-acetyl-3-O-(1-carboxyvinyl)-D-glucosamine → NADP+ + UDP-N-acetylmuramate  (cytosol)
   Genes: CCON33237_RS08395

76. UDP-N-acetylmuramoyl-L-alanine synthetase, EC 6.3.2.8
   L-Alanine + ATP + UDP-N-acetylmuramate → ADP + H+ + Phosphate + UDP-N-acetylmuramoyl-L-alanine  (cytosol)
   Genes: murC

77. UDP-N-acetylmuramoyl-L-alanyl-D-glutamate synthetase, EC 6.3.2.9
   ATP + D-Glutamate + UDP-N-acetylmuramoyl-L-alanine → ADP + H+ + Phosphate + UDP-N-acetylmuramoyl-L-alanyl-D-glutamate  (cytosol)
   Genes: murD

78. UDP-N-acetylmuramoyl-L-alanyl-D-glutamyl-meso-2,6-diaminopimelate synthetase, EC 6.3.2.13
   Meso-2,6-Diaminoheptanedioate + ATP + UDP-N-acetylmuramoyl-L-alanyl-D-glutamate → ADP + H+ + Phosphate + UDP-N-acetylmuramoyl-L-alanyl-D-gamma-glutamyl-meso-2,6-diaminopimelate  (cytosol)
   Genes: CCON33237_RS08700

79. Alpha-D-glucose cytidylyltransferase, EC 2.7.7.33
   CTP + D-Glucose 1-phosphate + H+ ⇌ Diphosphate + CDP-glucose  (cytosol)
   Genes: rfbF

80. CDP glucose 4 6 dehydratase, EC 4.2.1.45
   CDP-glucose → H2O + CDP-4-dehydro-6-deoxy-D-glucose  (cytosol)

81. CDP 4 dehydro 6 deoxyglucose reductase
   H+ + NADH + CDP-4-dehydro-6-deoxy-D-glucose → H2O + NAD+ + CDP-4-dehydro-3-6-dideoxy-D-glucose  (cytosol)

82. CDP abequose synthase
   H+ + NADH + CDP-4-dehydro-3-6-dideoxy-D-glucose → NAD+ + CDP-abequose  (cytosol)

83. Glucose-1-phosphate thymidylyltransferase, EC 2.7.7.24
   DTTP + D-Glucose 1-phosphate + H+ → DTDPglucose + Diphosphate  (cytosol)
   Genes: rfbF

84. DTDPglucose 4,6-dehydratase, EC 4.2.1.46
   DTDPglucose → DTDP-4-dehydro-6-deoxy-D-glucose + H2O  (cytosol)
   Genes: pglF or WP_054197361.1

85. DTDP-4-dehydrorhamnose 3,5-epimerase, EC 5.1.3.13
   DTDP-4-dehydro-6-deoxy-D-glucose → DTDP-4-dehydro-6-deoxy-L-mannose  (cytosol)

86. DTDP-4-dehydrorhamnose reductase, EC 1.1.1.133
   DTDP-4-dehydro-6-deoxy-L-mannose + H+ + NADPH → DTDP-L-rhamnose + NADP+  (cytosol)
   Genes: pglF

87. UTP-glucose-1-phosphate uridylyltransferase (irreversible), EC 2.7.7.9
   D-Glucose 1-phosphate + H+ + UTP → Diphosphate + UDPglucose  (cytosol)
   Genes: galU

88. UDPglucose 6-dehydrogenase, EC 1.1.1.22
   H2O + 2 NAD+ + UDPglucose → 3 H+ + 2 NADH + UDP-D-glucuronate  (cytosol)
   Genes: CCON33237_RS07465

89. Glutamine-fructose-6-phosphate transaminase, EC 2.6.1.16
   D-Fructose 6-phosphate + L-Glutamine → D-Glucosamine 6-phosphate + L-Glutamate  (cytosol)
   Genes: glmS

90. Phosphoglucosamine mutase, EC 5.4.2.10
   D-Glucosamine 1-phosphate ⇌ D-Glucosamine 6-phosphate  (cytosol)
   Genes: glmM

91. Glutamate racemase, EC 5.1.1.3
   D-Glutamate ⇌ L-Glutamate  (cytosol)
   Genes: murI

92. O-antigen Acetyl-Transferase
   Acetyl-CoA + Undecaprenyl diphosphate galactose-rhamnose-mannose-abequose → CoA + Undecaprenyl diphosphate galactose-rhamnose-mannose-abequose-acetyl  (cytosol)

93. Undecaprenyl-diphosphatase
   H2O + Undecaprenyl diphosphate → H+ + Phosphate + Undecaprenyl phosphate  (cytosol)
   Genes: CCON33237_RS08670

94. Undecaprenyl phosphate 4-amino-4-deoxy L-arabinose synthase
   Undecaprenyl phosphate + Uridine 5''-diphospho-{beta}-4-deoxy-4-amino-L-arabinose → Undecaprenyl phosphate-4-amino-4-deoxy-L-arabinose + UDP  (cytosol)

95. Undecaprenyl-diphosphatase (periplasm)
   H2O + Undecaprenyl diphosphate → H+ + Phosphate + Undecaprenyl phosphate  (extracellular space)
   Genes: CCON33237_RS08670

96. GDP-mannose phyrophosphatase, EC 3.6.1.21
   GDP-D-mannose + H2O → GMP + 2 H+ + D-Mannose 1-phosphate  (cytosol)

97. Mannose-1-phosphate guanylyltransferase (GDP), EC 2.7.7.22
   GDP + H+ + D-Mannose 1-phosphate → GDP-D-mannose + Phosphate  (cytosol)
   Genes: CCON33237_RS00595

Genes: fabZ, WP_054196178.1, CCON33237_RS07695, CCON33237_RS02050, CCON33237_RS08090, CCON33237_RS02085, acpP, CCON33237_RS05370, CCON33237_RS07995, glmU, rfbF, galU, glmS, murI, CCON33237_RS00595, mraY, glmM, pglF, WP_054197361.1, CCON33237_RS08700, murA, murG, murD, murC, CCON33237_RS08395, CCON33237_RS08670, CCON33237_RS07465, CCON33237_RS05355